filtered-Reactions.tbl (DriesClose/Validation-PaRMMoSaHN): phytol degradation
Organism: an organism or community that the file does not name
17 reactions and 4 genes.

- NAD + Ethanol <-> H+ + NADH + Acetaldehyde in the cytosol. Ethanol:NAD+ oxidoreductase (EC 1.1.1.1), encoded by NOEMGP_11310 or NOEMGP_12045.
- NAD + Glycerol <-> H+ + NADH + D-Glyceraldehyde in the cytosol. Glycerol:NAD+ oxidoreductase (EC 1.1.1.1), encoded by NOEMGP_11310 or NOEMGP_12045.
- NAD + Retinol <-> H+ + NADH + Retinal in the cytosol. Retinol:NAD+ oxidoreductase (EC 1.1.1.1), encoded by NOEMGP_11310 or NOEMGP_12045.
- H+ + NADH + Propanal <-> NAD + Optal in the cytosol. Propane-1,3-diol:NAD+ 1-oxidoreductase (EC 1.1.1.1), encoded by NOEMGP_07960 or NOEMGP_11310 or NOEMGP_12045 or NOEMGP_14250.
- NAD + 2-phenylethanol <-> H+ + NADH + alpha-Tolualdehyde in the cytosol. Phenylethylalcohol:NAD+ oxidoreductase (EC 1.1.1.1), encoded by NOEMGP_11310 or NOEMGP_12045.
- NAD + Tyrosol <-> H+ + NADH + 4-Hydroxyphenylacetaldehyde in the cytosol. 4-Hydroxyphenylethanol:NAD+ oxidoreductase (EC 1.1.1.1), encoded by NOEMGP_11310 or NOEMGP_12045.
- NAD + 5beta-Cholestane-3alpha,7alpha,26-triol <-> H+ + NADH + 3alpha,7alpha-Dihydroxy-5beta-cholestan-26-al in the cytosol. rxn03282 (EC 1.1.1.1), encoded by NOEMGP_11310 or NOEMGP_12045.
- NAD + 3,4-Dihydroxyphenylethyleneglycol <-> H+ + NADH + 3,4-Dihydroxymandelaldehyde in the cytosol. 3,4-Dihydroxyphenylethyleneglycol:NAD+ oxidoreductase (EC 1.1.1.1), encoded by NOEMGP_11310 or NOEMGP_12045.
- NAD + Isoamyl alcohol <-> H+ + NADH + 3-Methylbutanal in the cytosol. 3-Methylbutanol:NAD(P) oxidoreductase (EC 1.1.1.1), encoded by NOEMGP_11310 or NOEMGP_12045.
- NAD + 1-Naphthalenemethanol <-> H+ + NADH + 1-Naphthaldehyde in the cytosol. 1-hydroxymethylnaphthalene:NAD+ oxidoreductase (EC 1.1.1.1), encoded by NOEMGP_11310 or NOEMGP_12045.
- NAD + (2-Naphthyl)methanol <-> H+ + NADH + 2-Naphthaldehyde in the cytosol. (2-naphthyl)methanol:NAD+ oxidoreductase (EC 1.1.1.1), encoded by NOEMGP_11310 or NOEMGP_12045.
- H+ + NADH + Chloral hydrate -> H2O + NAD + Trichloroethanol in the cytosol. Trichloroethanol:NAD+ oxidoreductase (EC 1.1.1.1), encoded by NOEMGP_11310 or NOEMGP_12045.
- H+ + NADH + Aldophosphamide <-> NAD + Alcophosphamide in the cytosol. alcophosphamide:NAD+ oxidoreductase (EC 1.1.1.1), encoded by NOEMGP_11310 or NOEMGP_12045.
- NAD + 2-Phenyl-1,3-propanediol monocarbamate <-> H+ + NADH + 3-Carbamoyl-2-phenylpropionaldehyde in the cytosol. 2-phenyl-1,3-propanediol monocarbamate:NAD+ oxidoreductase (EC 1.1.1.1), encoded by NOEMGP_11310 or NOEMGP_12045.
- NAD + 4-Hydroxy-5-phenyltetrahydro-1,3-oxazin-2-one <-> H+ + NADH + 5-Phenyl-1,3-oxazinane-2,4-dione in the cytosol. 4-hydroxy-5-phenyltetrahydro-1,3-oxazin-2-one:NAD+ oxidoreductase (EC 1.1.1.1), encoded by NOEMGP_11310 or NOEMGP_12045.
- NAD + trans-3-Chloro-2-propene-1-ol <-> H+ + NADH + 3-Chloroallyl aldehyde in the cytosol. trans-3-Chloro-2-propene-1-ol:NAD+ oxidoreductase (EC 1.1.1.1), encoded by NOEMGP_11310 or NOEMGP_12045.
- NAD + cis-3-Chloro-2-propene-1-ol <-> H+ + NADH + cis-3-Chloroallyl aldehyde in the cytosol. cis-3-Chloro-2-propene-1-ol:NAD+ oxidoreductase (EC 1.1.1.1), encoded by NOEMGP_11310 or NOEMGP_12045.